# Cardiolipin Biosynthesis CL(i-13:0/i-13:0/i-20:0/i-12:0) (SMP0057464, PW058385)

Organism: Homo sapiens
Category: Disease

## Description
Cardiolipin (CL) is an important component of the inner mitochondrial membrane where it constitutes about 20% of the total lipid composition. It is essential for the optimal function of numerous enzymes that are involved in mitochondrial energy metabolism. (Wikipedia) Cardiolipin biosynthesis occurs mainly in the mitochondria, but there also exists an alternative synthesis route for CDP-diacylglycerol that takes place in the endoplasmic reticulum. This second route may supplement this pathway. All membrane-localized enzymes are coloured dark green in the image. First, dihydroxyacetone phosphate (or glycerone phosphate) from glycolysis is used by the cytosolic enzyme glycerol-3-phosphate dehydrogenase [NAD(+)] to synthesize sn-glycerol 3-phosphate. Second, the mitochondrial outer membrane enzyme glycerol-3-phosphate acyltransferase esterifies an acyl-group to the sn-1 position of sn-glycerol 3-phosphate to form 1-acyl-sn-glycerol 3-phosphate (lysophosphatidic acid or LPA). Third, the enzyme 1-acyl-sn-glycerol-3-phosphate acyltransferase converts LPA into phosphatidic acid (PA or 1,2-diacyl-sn-glycerol 3-phosphate) by esterifying an acyl-group to the sn-2 position of the glycerol backbone. PA is then transferred to the inner mitochondrial membrane to continue cardiolipin synthesis. Fourth, magnesium-dependent phosphatidate cytidylyltransferase catalyzes the conversion of PA into CDP-diacylglycerol. Fifth, CDP-diacylglycerol--glycerol-3-phosphate 3-phosphatidyltransferase synthesizes phosphatidylglycerophosphate (PGP). Sixth, phosphatidylglycerophosphatase and protein-tyrosine phosphatase dephosphorylates PGP to form phosphatidylglycerol (PG). Last, cardiolipin synthase catalyzes the synthesis of cardiolipin by transferring a phosphatidyl group from a second CDP-diacylglycerol to PG. It requires a divalent metal cation cofactor. Newly synthesized cardiolipins undergo remodeling, a process carried out by the enzyme tafazzin. A mutated tafazzin gene disrupts this post-synthetic remodeling and causes Barth syndrome (BTHS), an X-linked human disease (PMID: 16973164). BTHS patients seem to lack acyl specificity and consequently, many potential cardiolipin species can exist (PMID: 16226238).

## Proteins
Phosphatidate cytidylyltransferase 2 (CDS2, O95674); Cardiolipin synthase (CRLS1, Q9UJA2); CDP-diacylglycerol--glycerol-3-phosphate 3-phosphatidyltransferase, mitochondrial (PGS1, Q32NB8); Glycerol-3-phosphate acyltransferase 1, mitochondrial (GPAM, Q9HCL2); Glycerol-3-phosphate dehydrogenase [NAD(+)], cytoplasmic (GPD1, P21695); Phosphatidylglycerophosphatase and protein-tyrosine phosphatase 1 (PTPMT1, Q8WUK0); 1-acyl-sn-glycerol-3-phosphate acyltransferase epsilon (AGPAT5, Q9NUQ2)

## Metabolites
CDP-DG(i-13:0/i-13:0); CDP-DG(i-20:0/i-12:0); CL(i-13:0/i-13:0/i-20:0/i-12:0); Coenzyme A; Cytidine monophosphate; Cytidine triphosphate; Dihydroxyacetone phosphate; Glycerol 3-phosphate; Hydrogen Ion; Isotridecanoyl-CoA; LPA(i-13:0/0:0); NAD; NADH; PA(i-13:0/i-13:0); PG(i-13:0/i-13:0); PGP(i-13:0/i-13:0); Phosphate; Pyrophosphate; Water

## Steps
1. NADH + Dihydroxyacetone phosphate + Hydrogen Ion => NAD + Glycerol 3-phosphate; catalyst: Glycerol-3-phosphate dehydrogenase [NAD(+)], cytoplasmic (GPD1)
2. Isotridecanoyl-CoA + Glycerol 3-phosphate => Coenzyme A + LPA(i-13:0/0:0); catalyst: Glycerol-3-phosphate acyltransferase 1, mitochondrial (GPAM)
3. LPA(i-13:0/0:0) + Isotridecanoyl-CoA => Coenzyme A + PA(i-13:0/i-13:0); catalyst: 1-acyl-sn-glycerol-3-phosphate acyltransferase epsilon (AGPAT5)
4. Cytidine triphosphate + PA(i-13:0/i-13:0) => CDP-DG(i-13:0/i-13:0) + Pyrophosphate; catalyst: Phosphatidate cytidylyltransferase 2 (CDS2); EC 2.7.7.41
5. CDP-DG(i-13:0/i-13:0) + Glycerol 3-phosphate => Cytidine monophosphate + PGP(i-13:0/i-13:0); catalyst: CDP-diacylglycerol--glycerol-3-phosphate 3-phosphatidyltransferase, mitochondrial (PGS1); EC 2.7.8.5
6. Water + PGP(i-13:0/i-13:0) => Phosphate + PG(i-13:0/i-13:0); catalyst: Phosphatidylglycerophosphatase and protein-tyrosine phosphatase 1 (PTPMT1)
7. CDP-DG(i-20:0/i-12:0) + PG(i-13:0/i-13:0) => Cytidine monophosphate + CL(i-13:0/i-13:0/i-20:0/i-12:0); catalyst: Cardiolipin synthase (CRLS1)

## Linked pathways
Glycolysis via Dihydroxyacetone phosphate

## References
PMID 16678169, PMID 21173190, PMID 22409430, PMID 18238778, PMID 16460752, PMID 24549054, PMID 7772607, PMID 14702039, PMID 17974005